# Cardiolipin Biosynthesis CL(13:0/i-13:0/i-15:0/i-21:0) (SMP0197287)

Organism: Homo sapiens
Category: Metabolite Pathway / Metabolic

## Description
Cardiolipin (CL) is an important component of the inner mitochondrial membrane where it constitutes about 20% of the total lipid composition. It is essential for the optimal function of numerous enzymes that are involved in mitochondrial energy metabolism (Wikipedia). Cardiolipin biosynthesis occurs mainly in the mitochondria, but there also exists an alternative synthesis route for CDP-diacylglycerol that takes place in the endoplasmic reticulum. This second route may supplement this pathway. All membrane-localized enzymes are coloured dark green in the image. First, dihydroxyacetone phosphate (or glycerone phosphate) from glycolysis is used by the cytosolic enzyme glycerol-3-phosphate dehydrogenase [NAD(+)] to synthesize sn-glycerol 3-phosphate. Second, the mitochondrial outer membrane enzyme glycerol-3-phosphate acyltransferase esterifies an acyl-group to the sn-1 position of sn-glycerol 3-phosphate to form 1-acyl-sn-glycerol 3-phosphate (lysophosphatidic acid or LPA). Third, the enzyme 1-acyl-sn-glycerol-3-phosphate acyltransferase converts LPA into phosphatidic acid (PA or 1,2-diacyl-sn-glycerol 3-phosphate) by esterifying an acyl-group to the sn-2 position of the glycerol backbone. PA is then transferred to the inner mitochondrial membrane to continue cardiolipin synthesis. Fourth, magnesium-dependent phosphatidate cytidylyltransferase catalyzes the conversion of PA into CDP-diacylglycerol. Fifth, CDP-diacylglycerol--glycerol-3-phosphate 3-phosphatidyltransferase synthesizes phosphatidylglycerophosphate (PGP). Sixth, phosphatidylglycerophosphatase and protein-tyrosine phosphatase dephosphorylates PGP to form phosphatidylglycerol (PG). Last, cardiolipin synthase catalyzes the synthesis of cardiolipin by transferring a phosphatidyl group from a second CDP-diacylglycerol to PG. It requires a divalent metal cation cofactor.

## Proteins
Glycerol-3-phosphate dehydrogenase [NAD(+)], cytoplasmic (GPD1, P21695); 1-Acyl-sn-glycerol-3-phosphate acyltransferase epsilon (AGPAT5, Q9NUQ2); Phosphatidate cytidylyltransferase 2 (CDS2, O95674); CDP-diacylglycerol--glycerol-3-phosphate 3-phosphatidyltransferase, mitochondrial (PGS1, Q32NB8); Phosphatidylglycerophosphatase and protein-tyrosine phosphatase 1 (PTPMT1, Q8WUK0); Cardiolipin synthase (CRLS1, Q9UJA2); Glycerol-3-phosphate acyltransferase

## Genes in the diagram
GPAM

## Metabolites
CDP-DG(i-15:0/i-21:0); Coenzyme A; Cytidine monophosphate; Cytidine triphosphate; Dihydroxyacetone phosphate; Glycerol 3-phosphate; Hydrogen Ion; Isotridecanoyl-CoA; NAD; NADH; PG(16:0/16:0); Phosphate; Pyrophosphate; Tridecanoyl-CoA; Water

## Reactions among these elements
1. Dihydroxyacetone phosphate + NADH => Glycerol 3-phosphate + NAD; catalysed by Glycerol-3-phosphate dehydrogenase [NAD(+)], cytoplasmic (GPD1)

## References
PMID 16678169, PMID 21173190, PMID 22409430, PMID 16460752, PMID 24549054, PMID 7772607, PMID 14702039, PMID 17974005